One subsystem of SRR9206371.asm1 (Gibbons-Lab/2021_microbiome_course_data), a genome-scale metabolic model of an organism or community that the file does not name: 6 reactions and 3 genes.
The model file names no subsystems; reactions are grouped by the subsystem or pathway that their identifiers have in BiGG, VMH, KEGG or MetaCyc, so a group may be only a fragment of its pathway.

1. 2 Methylprop 2 enoyl CoA  2 Methylbut 2 enoyl CoA, EC 4.2.1.17
   Trans-2-Methylbut-2-enoyl-CoA + H2O -> (S)-3-Hydroxy-2-methylbutyryl-CoA  (cytosol)

2. 3 hydroxyacyl CoA dehydrogenase  2 Methylacetoacetyl CoA, EC 1.1.1.178, 1.1.1.35
   (S)-3-Hydroxy-2-methylbutyryl-CoA + Nicotinamide adenine dinucleotide <-> 2-Methyl-3-acetoacetyl-CoA + H+ + Nicotinamide adenine dinucleotide - reduced  (cytosol)
   Genes: k141_56_57

3. 2-Methylacetyl-CoA thiolase, EC 2.3.1.16, 2.3.1.9
   2-Methyl-3-acetoacetyl-CoA + Coenzyme A -> Acetyl-CoA + Propanoyl-CoA  (cytosol)

4. 2-oxoisovalerate dehydrogenase (acylating; 4-methyl-2-oxopentaoate), EC 1.2.1.25
   4-Methyl-2-oxopentanoate + Coenzyme A + Nicotinamide adenine dinucleotide <-> CO2 + Isovaleryl-CoA + Nicotinamide adenine dinucleotide - reduced  (cytosol)
   Genes: k141_11_1 or k141_48_171

5. 2-oxoisovalerate dehydrogenase (acylating; 3-methyl-2-oxobutanoate), EC 1.2.1.25
   3-Methyl-2-oxobutanoate + Coenzyme A + Nicotinamide adenine dinucleotide -> CO2 + Isobutyryl-CoA + Nicotinamide adenine dinucleotide - reduced  (cytosol)
   Genes: k141_11_1 or k141_48_171

6. 2-oxoisovalerate dehydrogenase (acylating; 3-methyl-2-oxopentanoate), EC 1.2.1.25
   (S)-3-Methyl-2-oxopentanoate + Coenzyme A + Nicotinamide adenine dinucleotide -> 2-Methylbutanoyl-CoA + CO2 + Nicotinamide adenine dinucleotide - reduced  (cytosol)
   Genes: k141_11_1 or k141_48_171

Genes: k141_56_57, k141_11_1, k141_48_171

Subsystem: Valine, leucine and isoleucine degradation